# Cardiolipin Biosynthesis CL(i-12:0/a-15:0/i-12:0/a-25:0) (SMP0049880, PW050788)

Organism: Homo sapiens
Category: Disease

## Summary
Cardiolipin (CL) is an important component of the inner mitochondrial membrane where it constitutes about 20% of the total lipid composition. It is essential for the optimal function of numerous enzymes that are involved in mitochondrial energy metabolism. (Wikipedia) Cardiolipin biosynthesis occurs mainly in the mitochondria, but there also exists an alternative synthesis route for CDP-diacylglycerol that takes place in the endoplasmic reticulum. This second route may supplement this pathway. All membrane-localized enzymes are coloured dark green in the image. First, dihydroxyacetone phosphate (or glycerone phosphate) from glycolysis is used by the cytosolic enzyme glycerol-3-phosphate dehydrogenase [NAD(+)] to synthesize sn-glycerol 3-phosphate. Second, the mitochondrial outer membrane enzyme glycerol-3-phosphate acyltransferase esterifies an acyl-group to the sn-1 position of sn-glycerol 3-phosphate to form 1-acyl-sn-glycerol 3-phosphate (lysophosphatidic acid or LPA). Third, the enzyme 1-acyl-sn-glycerol-3-phosphate acyltransferase converts LPA into phosphatidic acid (PA or 1,2-diacyl-sn-glycerol 3-phosphate) by esterifying an acyl-group to the sn-2 position of the glycerol backbone. PA is then transferred to the inner mitochondrial membrane to continue cardiolipin synthesis. Fourth, magnesium-dependent phosphatidate cytidylyltransferase catalyzes the conversion of PA into CDP-diacylglycerol. Fifth, CDP-diacylglycerol--glycerol-3-phosphate 3-phosphatidyltransferase synthesizes phosphatidylglycerophosphate (PGP). Sixth, phosphatidylglycerophosphatase and protein-tyrosine phosphatase dephosphorylates PGP to form phosphatidylglycerol (PG). Last, cardiolipin synthase catalyzes the synthesis of cardiolipin by transferring a phosphatidyl group from a second CDP-diacylglycerol to PG. It requires a divalent metal cation cofactor. Newly synthesized cardiolipins undergo remodeling, a process carried out by the enzyme tafazzin. A mutated tafazzin gene disrupts this post-synthetic remodeling and causes Barth syndrome (BTHS), an X-linked human disease (PMID: 16973164). BTHS patients seem to lack acyl specificity and consequently, many potential cardiolipin species can exist (PMID: 16226238).

## Reactions
1. NADH + Dihydroxyacetone phosphate + Hydrogen Ion => NAD + Glycerol 3-phosphate; enzyme: Glycerol-3-phosphate dehydrogenase [NAD(+)], cytoplasmic (GPD1)
2. Isododecanoyl-CoA + Glycerol 3-phosphate => Coenzyme A + LPA(i-12:0/0:0); enzyme: Glycerol-3-phosphate acyltransferase 1, mitochondrial (GPAM)
3. LPA(i-12:0/0:0) + Anteisopentadecanoyl-CoA => Coenzyme A + PA(i-12:0/a-15:0); enzyme: 1-acyl-sn-glycerol-3-phosphate acyltransferase epsilon (AGPAT5)
4. Cytidine triphosphate + PA(i-12:0/a-15:0) => CDP-DG(i-12:0/a-15:0) + Pyrophosphate; enzyme: Phosphatidate cytidylyltransferase 2 (CDS2); EC 2.7.7.41
5. CDP-DG(i-12:0/a-15:0) + Glycerol 3-phosphate => Cytidine monophosphate + PGP(i-12:0/a-15:0); enzyme: CDP-diacylglycerol--glycerol-3-phosphate 3-phosphatidyltransferase, mitochondrial (PGS1); EC 2.7.8.5
6. Water + PGP(i-12:0/a-15:0) => PG(i-12:0/a-15:0) + Phosphate; enzyme: Phosphatidylglycerophosphatase and protein-tyrosine phosphatase 1 (PTPMT1)
7. CDP-DG(i-12:0/a-25:0) + PG(i-12:0/a-15:0) => Cytidine monophosphate + CL(i-12:0/a-15:0/i-12:0/a-25:0); enzyme: Cardiolipin synthase (CRLS1)

## Linked pathways
Glycolysis via Dihydroxyacetone phosphate

## Proteins
Phosphatidate cytidylyltransferase 2 (CDS2, O95674); Cardiolipin synthase (CRLS1, Q9UJA2); CDP-diacylglycerol--glycerol-3-phosphate 3-phosphatidyltransferase, mitochondrial (PGS1, Q32NB8); Glycerol-3-phosphate acyltransferase 1, mitochondrial (GPAM, Q9HCL2); Glycerol-3-phosphate dehydrogenase [NAD(+)], cytoplasmic (GPD1, P21695); Phosphatidylglycerophosphatase and protein-tyrosine phosphatase 1 (PTPMT1, Q8WUK0); 1-acyl-sn-glycerol-3-phosphate acyltransferase epsilon (AGPAT5, Q9NUQ2)

## Metabolites
Anteisopentadecanoyl-CoA; CDP-DG(i-12:0/a-15:0); CDP-DG(i-12:0/a-25:0); CL(i-12:0/a-15:0/i-12:0/a-25:0); Coenzyme A; Cytidine monophosphate; Cytidine triphosphate; Dihydroxyacetone phosphate; Glycerol 3-phosphate; Hydrogen Ion; Isododecanoyl-CoA; LPA(i-12:0/0:0); NAD; NADH; PA(i-12:0/a-15:0); PG(i-12:0/a-15:0); PGP(i-12:0/a-15:0); Phosphate; Pyrophosphate; Water

## References
PMID 16678169, PMID 21173190, PMID 22409430, PMID 18238778, PMID 16460752, PMID 24549054, PMID 7772607, PMID 14702039, PMID 17974005